Path2Models BMID000000142289: One carbon pool by folate
Organism: Mycoplasma leachii (strain 99/014/6)
8 reactions and 4 genes.
The model assigns no subsystems; reactions are grouped by the KEGG pathway of their KEGG reaction, so a group may be only a fragment of its pathway. Arrows are two-way because the pipeline did not curate directions.

reaction | equation | compartment | EC | gene rule | PMID
5,10-Methylenetetrahydrofolate:glycine hydroxymethyltransferase | (6R)-5,10-methylenetetrahydrofolate + H2O + glycine ⇌ L-serine + (6S)-5,6,7,8-tetrahydrofolate | intracellular | 2.1.2.1 | MLEA_000890 | -
10-Formyltetrahydrofolate:L-methionyl-tRNA N-formyltransferase | (6S)-5,6,7,8-tetrahydrofolate + N-formylmethionyl-tRNA(fMet) ⇌ 10-formyltetrahydrofolate(2-) + Met-tRNA(Met) | intracellular | 2.1.2.9 | MLEA_003380 | -
5,10-Methenyltetrahydrofolate 5-hydrolase (decyclizing) | H2O + (6R)-5,10-methenyltetrahydrofolate ⇌ H(+) + 10-formyltetrahydrofolate(2-) | intracellular | 3.5.4.9, 6.3.4.3 | MLEA_006920 | -
5,10-Methylenetetrahydrofolate:D-alanine 2-hydroxymethyltransferase | D-alanine zwitterion + (6R)-5,10-methylenetetrahydrofolate + H2O ⇌ 2-methylserine zwitterion + (6S)-5,6,7,8-tetrahydrofolate | intracellular | 2.1.2.7 | MLEA_000890 | -
S-aminomethyldihydrolipoylprotein:(6S)-tetrahydrofolate aminomethyltransferase (ammonia-forming) | NH4(+) + dihydrolipoylprotein + (6R)-5,10-methylenetetrahydrofolate ⇌ (6S)-5,6,7,8-tetrahydrofolate + S(8)-aminomethyldihydrolipoylprotein | intracellular | 2.1.2.10 | MLEA_000890 | -
5,10-methylenetetrahydrofolate:NADP+ oxidoreductase | (6R)-5,10-methylenetetrahydrofolate + NADP(+) ⇌ (6R)-5,10-methenyltetrahydrofolate + NADPH | intracellular | 1.5.1.5 | MLEA_006920 | -
5-Formyltetrahydrofolate cyclo-ligase (ADP-forming) | H(+) + ATP + 5-Formyltetrahydrofolate ⇌ H(+) + (6R)-5,10-methenyltetrahydrofolate + ADP + phosphate | intracellular | 6.3.3.2 | MLEA_002810 | -
5,10-methylenetetrahydrofolate:NAD+ oxidoreductase | (6R)-5,10-methylenetetrahydrofolate + NAD(+) ⇌ NADH(2-) + (6R)-5,10-methenyltetrahydrofolate | intracellular | 1.5.1.15, 1.5.1.5 | MLEA_006920 | -

Genes: MLEA_000890, MLEA_006920, MLEA_002810, MLEA_003380